pyridoxal 5'-phosphate salvage II (plants) in Diaphorobacter nitroreducens
Subsystem of Diaphorobacter-nitroreducens (paromita98/RECONSTRUCTION-OF-GENOME-SCALE-METABOLIC-MODEL), a genome-scale metabolic model of Diaphorobacter nitroreducens. It holds 9 reactions and 3 genes.

1. Pyridoxine:NADP+ 4-oxidoreductase (rxn01249_c0), EC 1.1.1.65
   NADP + Pyridoxol <-> H+ + NADPH + Pyridoxal  (cytosol)

2. ATP:pyridoxal 5'-phosphotransferase (rxn00124_c0), EC 2.7.1.35
   ATP + Pyridoxal -> H+ + ADP + Pyridoxal phosphate  (cytosol)
   Genes: NZ_CP016278_1_959050_959859

3. pyridoxine 5'-phosphate oxidase (anaerboic (rxn09071_c0), EC 1.4.3.5
   NAD + Pyridoxine phosphate <-> H+ + NADH + Pyridoxal phosphate  (cytosol)
   Genes: NZ_CP016278_1_915679_915053

4. Pyridoxamine:oxygen oxidoreductase (deaminating) (rxn01251_c0), EC 1.4.3.5
   H2O + O2 + PM -> H2O2 + NH3 + Pyridoxal  (cytosol)
   Genes: NZ_CP016278_1_915679_915053

5. Pyridoxine:oxygen oxidoreductase (deaminating) (rxn01252_c0), EC 1.4.3.5
   O2 + Pyridoxol -> H2O2 + Pyridoxal  (cytosol)
   Genes: NZ_CP016278_1_2751346_2749763 or NZ_CP016278_1_915679_915053

6. ATP:pyridoxine 5'-phosphotransferase (rxn01396_c0), EC 2.7.1.35
   ATP + Pyridoxol -> H+ + ADP + Pyridoxine phosphate  (cytosol)
   Genes: NZ_CP016278_1_959050_959859

7. Pyridoxine 5-phosphate:oxygen oxidoreductase (deaminating) (rxn00209_c0), EC 1.4.3.5
   O2 + Pyridoxine phosphate -> H2O2 + Pyridoxal phosphate  (cytosol)
   Genes: NZ_CP016278_1_915679_915053

8. ATP:pyridoxal 5'-phosphotransferase (rxn01807_c0), EC 2.7.1.35
   ATP + PM -> H+ + ADP + Pyridoxamine phosphate  (cytosol)
   Genes: NZ_CP016278_1_959050_959859

9. Pyridoxamine-5'-phosphate:oxygen oxidoreductase (deaminating) (rxn00208_c0), EC 1.4.3.5
   H2O + O2 + Pyridoxamine phosphate -> H2O2 + NH3 + Pyridoxal phosphate  (cytosol)
   Genes: NZ_CP016278_1_915679_915053